One subsystem of AGORA2 Clostridium perfringens E str JGS1987, a genome-scale metabolic model of Clostridium perfringens E str JGS1987, version 2.01: 3 reactions and 4 genes.

- Holocarboxylase (biotin covalent bound to Lys residue of apoC) + ATP + Bicarbonate => ADP + Carboxybiotin-carboxyl-carrier protein + H+ + phosphate in the cytosol. biotin-carboxyl-carrier-protein:carbon-dioxide ligase (ADP-forming), encoded by unknown genes and AC3_RS01960 and AC3_RS18225.
- ATP + CO2 + 7,8-Diaminononanoate => ADP + Dethiobiotin + 3 H+ + phosphate in the cytosol. dethiobiotin synthase (EC 6.3.3.3), encoded by AC3_RS12185.
- S-Adenosyl-L-methionine + Dethiobiotin + Sulfur => Biotin + 5-Deoxyadenosine + H+ + L-methionine in the cytosol. Biotin synthase (EC 2.8.1.6), encoded by AC3_RS12190.

Genes: AC3_RS01960, AC3_RS18225, AC3_RS12190, AC3_RS12185

Subsystem: Biotin metabolism